NAD Metabolism in an organism or community that the file does not name
Subsystem of Ps_carveme (anteakorade/fuso), a genome-scale metabolic model of an organism or community that the file does not name. It holds 3 reactions and 2 genes.
The model file names no subsystems; reactions are grouped by the subsystem or pathway that their identifiers have in BiGG, VMH, KEGG or MetaCyc, so a group may be only a fragment of its pathway.

1. Nicotinate-mononucleotide adenylyltransferase (NADS2), EC 6.3.5.1
   ATP + Deamino-NAD+ + L-Glutamine + H2O → AMP + L-Glutamate + H+ + Nicotinamide adenine dinucleotide + Diphosphate  (cytosol)
   Genes: EFM64577_1

2. Purine nucleoside phosphorylase (PNP), EC 2.4.2.1
   Phosphate + N Ribosylnicotinamide ⇌ H+ + Nicotinamide + Alpha-D-Ribose 1-phosphate  (cytosol)
   Genes: EFM65393_1

3. NMN synthetase (NMNS), EC 2.4.2.12
   H+ + Nicotinamide + 5-Phospho-alpha-D-ribose 1-diphosphate → NMN + Diphosphate  (cytosol)

Genes: EFM64577_1, EFM65393_1